Butanoate metabolism in an organism or community that the file does not name
Subsystem of SRR9274793.asm1 (Gibbons-Lab/2021_microbiome_course_data), a genome-scale metabolic model of an organism or community that the file does not name. It holds 12 reactions and 8 genes.
The model file names no subsystems; reactions are grouped by the subsystem or pathway that their identifiers have in BiGG, VMH, KEGG or MetaCyc, so a group may be only a fragment of its pathway.

- Butanol + NADP+ → Butanal + H+ + NADPH in the cytosol. Alcohol dehydrogenase (butanol) NADP depnedent (EC 1.1.1.-, 1.1.1.1, 1.1.1.188, 1.1.1.2, 1.1.1.21), encoded by k141_151_44. KEGG R03545; MetaNetX MNXR95729.
- Butanal + H+ + NADH ⇌ 1-Butanol + NAD+ in the cytosol. Butanol synthase (EC 1.1.1.-), encoded by k141_151_44. Rhea 33199, 33200; KEGG R03544; MetaNetX MNXR95728.
- Butanal + H+ + NADPH → 1-Butanol + NADP+ in the cytosol. Butanol synthase (NADPH) (EC 1.1.1.-, 1.1.1.1, 1.1.1.188, 1.1.1.2, 1.1.1.21), encoded by k141_151_44 or k141_71_1. KEGG R03545; MetaNetX MNXR95729.
- (R)-3-Hydroxybutanoate + NAD+ ⇌ Acetoacetate + H+ + NADH in the cytosol. 3-HYDROXYBUTYRATE-DEHYDROGENASE-RXN (EC 1.1.1.30), encoded by k141_156_6. Rhea 20521, 20522; KEGG R01361; MetaNetX MNXR96232.
- Butanoyl-CoA + H+ + NADPH → Butanal + CoA + NADP+ in the cytosol. BNOCA, encoded by k141_151_44.
- Butanoyl-CoA + H+ + NADH → Butanal + CoA + NAD+ in the cytosol. Butyryl-coA reductase (NADH) (EC 1.2.1.10, 1.2.1.57, 1.2.1.87), encoded by k141_151_44. Rhea 22968, 22969; KEGG R01172; MetaNetX MNXR96320.
- R R 2 3 Butanediol + NAD+ ⇌ R Acetoin + H+ + NADH in the cytosol. R R  butanediol dehydrogenase (EC 1.1.1.4), encoded by k141_151_40. MetaNetX MNXR96327.
- Acetoacetyl-CoA + H+ + NADPH ⇌ (S)-3-Hydroxybutanoyl-CoA + NADP+ in the cytosol. 3-Hydroxybutanoyl-CoA:NADP+ oxidoreductase (EC 1.1.1.157, 1.1.1.35), encoded by k141_104_15. Rhea 16197, 16198; KEGG R01976; MetaNetX MNXR100565.
- CO2 + H2O ⇌ H+ + Bicarbonate in the cytosol. HCO3 equilibration reaction (EC 4.2.1.1), encoded by k141_219_50 (can also be spontaneous). Rhea 10748, 10749; KEGG R00132, R10092; MetaNetX MNXR100482.
- Hydroxymethylglutaryl CoA → Acetoacetate + Acetyl-CoA in the cytosol. HMGL_2, encoded by k141_104_15.
- Acetaldehyde + Acetyl-CoA + H+ + NADH ⇌ S-acetoin + CoA + NAD+ in the cytosol. AAAN, encoded by k141_60_13.
- Butanoyl-CoA + Phosphate ⇌ Butanoyl phosphate + CoA in the cytosol. Phosphate butyryltransferase (EC 2.3.1.19), encoded by k141_164_19. Rhea 20892, 20893; KEGG R01174; MetaNetX MNXR102390.